A KEGG organism pathway
Organism: Comamonas sp. B21-038 (Prokaryotes > Bacteria > Betaproteobacteria > Comamonas)
The steps and any description are KEGG's general ones. This genome's genes are matched to them by orthology.
Only part of this genome's gene assignments is listed here. (part 2 of 2)

Further reactions
3-Methyl-cis,cis-hexadienedioate <=> 3-Methylmuconolactone (R09229, EC 5.5.1.1). Catalysed by muconate cycloisomerase: MJ205_11275.
L-Glutamate <=> 2-Oxoglutarate. L-Glutamate + NAD+ + H2O <=> 2-Oxoglutarate + Ammonia + NADH + H+ (R00243, EC 1.4.1.3). Catalysed by glutamate dehydrogenase (NAD(P)+): MJ205_20425.
2-Oxoglutarate <=> Succinyl-CoA. 2-Oxoglutarate + CoA + NAD+ <=> Succinyl-CoA + CO2 + NADH + H+ (R08549, EC 1.2.1.105). Catalysed by dihydrolipoyl dehydrogenase: lpdA; 2-oxoglutarate dehydrogenase E2 component (dihydrolipoamide succinyltransferase): odhB (MJ205_09115).
4-Aminobutanoate <=> Succinate semialdehyde. 4-Aminobutanoate + 2-Oxoglutarate <=> Succinate semialdehyde + L-Glutamate (R01648, EC 2.6.1.19). Catalysed by 4-aminobutyrate aminotransferase / (S)-3-amino-2-methylpropionate transaminase / 5-aminovalerate transaminase: MJ205_00215.
L-Glutamate <=> L-Glutamyl-tRNA(Glu). tRNA(Glu) + L-Glutamate + ATP <=> L-Glutamyl-tRNA(Glu) + Diphosphate + AMP (R05578, EC 6.1.1.17). Catalysed by glutamyl-tRNA synthetase: gltX (MJ205_06305).
L-Glutamyl-tRNA(Glu) <=> (S)-4-Amino-5-oxopentanoate. L-Glutamyl-tRNA(Glu) + NADPH + H+ <=> (S)-4-Amino-5-oxopentanoate + tRNA(Glu) + NADP+ (R04109, EC 1.2.1.70). Catalysed by glutamyl-tRNA reductase: hemA (MJ205_01135).
(S)-4-Amino-5-oxopentanoate <=> 5-Aminolevulinate. 5-Aminolevulinate <=> (S)-4-Amino-5-oxopentanoate (R02272, EC 5.4.3.8). Catalysed by glutamate-1-semialdehyde 2,1-aminomutase: hemL (MJ205_15725).
5-Aminolevulinate <=> Porphobilinogen. 2 5-Aminolevulinate <=> Porphobilinogen + 2 H2O (R00036, EC 4.2.1.24). Catalysed by porphobilinogen synthase: hemB (MJ205_21500).
Porphobilinogen <=> Hydroxymethylbilane. 4 Porphobilinogen + H2O <=> Hydroxymethylbilane + 4 Ammonia (R00084, EC 2.5.1.61). Catalysed by hydroxymethylbilane synthase: hemC (MJ205_04410).
Uroporphyrinogen III <=> Precorrin 2. 2 S-Adenosyl-L-methionine + Uroporphyrinogen III <=> 2 S-Adenosyl-L-homocysteine + Precorrin 2 (R03194, EC 2.1.1.107). Catalysed by uroporphyrin-III C-methyltransferase: cobA (MJ205_13600).
Isocitrate <=> Glyoxylate. Isocitrate <=> Succinate + Glyoxylate (R00479, EC 4.1.3.1). Catalysed by isocitrate/methylisocitrate lyase: aceA.
3-Phospho-D-glycerate <=> 3-Phosphonooxypyruvate. 3-Phospho-D-glycerate + NAD+ <=> 3-Phosphonooxypyruvate + NADH + H+ (R01513, EC 1.1.1.95). Catalysed by D-3-phosphoglycerate dehydrogenase / 2-oxoglutarate reductase: MJ205_05025, serA (MJ205_21315).
2-Phospho-D-glycerate <=> 3-Phospho-D-glycerate (R01518, EC 5.4.2.11). Catalysed by 2,3-bisphosphoglycerate-dependent phosphoglycerate mutase: gpmA (MJ205_15265); 2,3-bisphosphoglycerate-dependent phosphoglycerate mutase: MJ205_17450.
alpha-D-Glucose 6-phosphate <=> beta-D-Fructose 6-phosphate (R02740, EC 5.3.1.9). Catalysed by glucose-6-phosphate isomerase: pgi.
Toluate <=> cis-1,2-Dihydroxy-4-methylcyclohexa-3,5-diene-1-carboxylate. Toluate + Oxygen + NADPH + H+ <=> cis-1,2-Dihydroxy-4-methylcyclohexa-3,5-diene-1-carboxylate + NADP+ (R05291, EC 1.14.12.-). Catalysed by benzoate/toluate 1,2-dioxygenase subunit alpha: MJ205_11285; benzoate/toluate 1,2-dioxygenase subunit beta: benB; benzoate/toluate 1,2-dioxygenase reductase component: MJ205_11295.
cis-1,2-Dihydroxy-4-methylcyclohexa-3,5-diene-1-carboxylate <=> 4-Methylcatechol. cis-1,2-Dihydroxy-4-methylcyclohexa-3,5-diene-1-carboxylate + NADP+ <=> 4-Methylcatechol + CO2 + NADPH + H+ (R05293, EC 1.3.1.67). Catalysed by dihydroxycyclohexadiene carboxylate dehydrogenase: MJ205_11300.
Homogentisate <=> 4-Maleylacetoacetate. Homogentisate + Oxygen <=> 4-Maleylacetoacetate (R02519, EC 1.13.11.5). Catalysed by homogentisate 1,2-dioxygenase: hmgA (MJ205_18060).
4-Maleylacetoacetate <=> 4-Fumarylacetoacetate (R03181, EC 5.2.1.2). Catalysed by maleylacetoacetate isomerase: maiA (MJ205_07930).
3-Fumarylpyruvate <=> Fumarate + Pyruvate. 3-Fumarylpyruvate + H2O <=> Fumarate + Pyruvate (R01085, EC 3.7.1.20). Catalysed by fumarylpyruvate hydrolase: MJ205_07925.
3,4-Dihydroxybenzoate <=> 4-Carboxy-2-hydroxymuconate semialdehyde. 3,4-Dihydroxybenzoate + Oxygen <=> 4-Carboxy-2-hydroxymuconate semialdehyde (R01632, EC 1.13.11.8). Catalysed by protocatechuate 4,5-dioxygenase, alpha chain: ligA (MJ205_10690).
Formate <=> CO2. Formate + NAD+ <=> H+ + CO2 + NADH (R00519, EC 1.17.1.9). Catalysed by formate dehydrogenase major subunit: fdnG (MJ205_15870); formate dehydrogenase iron-sulfur subunit: fdxH (MJ205_15875); formate dehydrogenase subunit gamma: MJ205_15880.
Benzoate <=> (1R,6S)-1,6-Dihydroxycyclohexa-2,4-diene-1-carboxylate. Benzoate + NADPH + H+ + Oxygen <=> (1R,6S)-1,6-Dihydroxycyclohexa-2,4-diene-1-carboxylate + NADP+ (R05622, EC 1.14.12.10). Catalysed by benzoate/toluate 1,2-dioxygenase subunit alpha: MJ205_11285; benzoate/toluate 1,2-dioxygenase subunit beta: benB; benzoate/toluate 1,2-dioxygenase reductase component: MJ205_11295.
S-(Hydroxymethyl)glutathione <=> S-Formylglutathione. S-(Hydroxymethyl)glutathione + NAD+ <=> S-Formylglutathione + NADH + H+ (R06983, EC 1.1.1.284). Catalysed by S-(hydroxymethyl)glutathione dehydrogenase / alcohol dehydrogenase: MJ205_00760.
S-Formylglutathione <=> Formate. S-Formylglutathione + H2O <=> Formate + Glutathione (R00527, EC 3.1.2.12). Catalysed by S-formylglutathione hydrolase: fghA (MJ205_00770).
2-Dehydro-3-deoxy-D-gluconate <=> (4S)-4,6-Dihydroxy-2,5-dioxohexanoate. 2-Dehydro-3-deoxy-D-gluconate + NAD+ <=> (4S)-4,6-Dihydroxy-2,5-dioxohexanoate + NADH + H+ (R01542, EC 1.1.1.127). Catalysed by 2-dehydro-3-deoxy-D-gluconate 5-dehydrogenase: kduD (MJ205_05315), kduD (MJ205_06945).
2-Hydroxy-5-carboxymethylmuconate semialdehyde <=> 5-Carboxymethyl-2-hydroxymuconate. 2-Hydroxy-5-carboxymethylmuconate semialdehyde + NADP+ + H2O <=> 5-Carboxymethyl-2-hydroxymuconate + NADPH + H+ (R04419, EC 1.1.1.312). Catalysed by 2-hydroxy-4-carboxymuconate semialdehyde hemiacetal dehydrogenase: MJ205_10680.
3-Hydroxypimeloyl-CoA <=> 3-Oxopimeloyl-CoA. 3-Hydroxypimeloyl-CoA + NAD+ <=> 3-Oxopimeloyl-CoA + NADH + H+ (R05305, EC 1.1.1.35). Catalysed by 3-hydroxyacyl-CoA dehydrogenase: MJ205_23415.
Xanthine <=> Urate. Xanthine + NAD+ + H2O <=> Urate + NADH + H+ (R02103, EC 1.17.1.4). Catalysed by xanthine dehydrogenase YagS FAD-binding subunit: MJ205_11695.
5-Hydroxyisourate <=> 5-Hydroxy-2-oxo-4-ureido-2,5-dihydro-1H-imidazole-5-carboxylate. 5-Hydroxyisourate + H2O <=> 5-Hydroxy-2-oxo-4-ureido-2,5-dihydro-1H-imidazole-5-carboxylate (R06601, EC 3.5.2.17). Catalysed by 5-hydroxyisourate hydrolase: uraH (MJ205_03225).
(S)-Allantoin <=> Allantoate. (S)-Allantoin + H2O <=> Allantoate (R02425, EC 3.5.2.5). Catalysed by allantoinase: puuE (MJ205_03215).
Urea <=> HCO3- + Ammonia. Urea + 2 H2O <=> HCO3- + 2 Ammonia (R13420, EC 3.5.1.5). Catalysed by urease subunit alpha: ureC (MJ205_15410).
Ammonia <=> L-Glutamine. ATP + L-Glutamate + Ammonia <=> ADP + Orthophosphate + L-Glutamine (R00253, EC 6.3.1.2). Catalysed by glutamine synthetase: glnA (MJ205_10485).
Acrylic acid <=> Acrylamide. Acrylic acid + Ammonia <=> Acrylamide + H2O (R05551, EC 3.5.1.4). Catalysed by amidase: MJ205_02730, MJ205_19720.
3-Oxoadipate <=> 3-Oxoadipyl-CoA. Succinyl-CoA + 3-Oxoadipate <=> Succinate + 3-Oxoadipyl-CoA (R02990, EC 2.8.3.6). Catalysed by 3-oxoadipate CoA-transferase, alpha subunit: MJ205_00720.
Thiosulfate <=> Sulfite. Thiosulfate + Cyanide ion <=> Sulfite + Thiocyanate (R01931, EC 2.8.1.1). Catalysed by thiosulfate/3-mercaptopyruvate sulfurtransferase: MJ205_04430, MJ205_19790.
D-Glucose 1-phosphate <=> UDP-glucose. UTP + D-Glucose 1-phosphate <=> Diphosphate + UDP-glucose (R00289, EC 2.7.7.9). Catalysed by UTP--glucose-1-phosphate uridylyltransferase: galU (MJ205_04370).
O-Phospho-L-serine <=> L-Serine. O-Phospho-L-serine + H2O <=> L-Serine + Orthophosphate (R00582, EC 3.1.3.3). Catalysed by phosphoserine phosphatase: serB (MJ205_12780).
(R)-Lactate <=> Pyruvate. (R)-Lactate + NAD+ <=> Pyruvate + NADH + H+ (R00704, EC 1.1.1.28). Catalysed by D-lactate dehydrogenase (quinone): dld (MJ205_19405).
Ethanol <=> Acetaldehyde. Ethanol + NAD+ <=> Acetaldehyde + NADH + H+ (R00754, EC 1.1.1.1). Catalysed by S-(hydroxymethyl)glutathione dehydrogenase / alcohol dehydrogenase: MJ205_00760; alcohol dehydrogenase, propanol-preferring: MJ205_04845, MJ205_09370.
D-Fructose 1-phosphate <=> Glycerone phosphate. D-Fructose 1-phosphate <=> Glycerone phosphate + D-Glyceraldehyde (R02568, EC 4.1.2.13). Catalysed by fructose-bisphosphate aldolase, class II: fba.
D-Glucono-1,5-lactone <=> D-Gluconic acid. D-Glucono-1,5-lactone + H2O <=> D-Gluconic acid (R01519, EC 3.1.1.17). Catalysed by gluconolactonase: MJ205_05000.
Pyridoxamine <=> Pyridoxal. Pyridoxamine + H2O + Oxygen <=> Pyridoxal + Ammonia + Hydrogen peroxide (R01710, EC 1.4.3.5). Catalysed by pyridoxamine 5'-phosphate oxidase: pdxH (MJ205_08480).
Pyridoxine <=> Pyridoxal. Pyridoxine + Oxygen <=> Pyridoxal + Hydrogen peroxide (R01711, EC 1.4.3.5). Catalysed by pyridoxamine 5'-phosphate oxidase: pdxH.
O-Phospho-L-homoserine <=> L-Threonine. O-Phospho-L-homoserine + H2O <=> L-Threonine + Orthophosphate (R01466, EC 4.2.3.1). Catalysed by threonine synthase: thrC (MJ205_14755).
(S)-Lactaldehyde <=> (S)-Lactate. (S)-Lactaldehyde + NAD+ + H2O <=> (S)-Lactate + NADH + H+ (R01446, EC 1.2.1.22). Catalysed by lactaldehyde dehydrogenase / glycolaldehyde dehydrogenase: aldA.
L-Rhamnonate <=> 2-Dehydro-3-deoxy-L-rhamnonate. L-Rhamnonate <=> 2-Dehydro-3-deoxy-L-rhamnonate + H2O (R03774, EC 4.2.1.90). Catalysed by L-rhamnonate dehydratase: rhmD (MJ205_01445).
epsilon-Caprolactone <=> 6-Hydroxyhexanoic acid. epsilon-Caprolactone + H2O <=> 6-Hydroxyhexanoic acid (R03751, EC 3.1.1.17). Catalysed by gluconolactonase: MJ205_05000.
N-Succinyl-LL-2,6-diaminoheptanedioate <=> LL-2,6-Diaminoheptanedioate. N-Succinyl-LL-2,6-diaminoheptanedioate + H2O <=> Succinate + LL-2,6-Diaminoheptanedioate (R02734, EC 3.5.1.18). Catalysed by succinyl-diaminopimelate desuccinylase: dapE (MJ205_09160).
LL-2,6-Diaminoheptanedioate <=> meso-2,6-Diaminoheptanedioate (R02735, EC 5.1.1.7). Catalysed by diaminopimelate epimerase: dapF (MJ205_00200).
meso-2,6-Diaminoheptanedioate <=> L-Lysine. meso-2,6-Diaminoheptanedioate <=> L-Lysine + CO2 (R00451, EC 4.1.1.20). Catalysed by diaminopimelate decarboxylase: lysA (MJ205_15215).
2-Carboxy-2,5-dihydro-5-oxofuran-2-acetate <=> 2-Oxo-2,3-dihydrofuran-5-acetate. 2-Carboxy-2,5-dihydro-5-oxofuran-2-acetate <=> 2-Oxo-2,3-dihydrofuran-5-acetate + CO2 (R03470, EC 4.1.1.44). Catalysed by 4-carboxymuconolactone decarboxylase: MJ205_18095.
3-Hydroxy-3-(4-methylpent-3-en-1-yl)glutaryl-CoA <=> 7-Methyl-3-oxo-6-octenoyl-CoA. 3-Hydroxy-3-(4-methylpent-3-en-1-yl)glutaryl-CoA <=> 7-Methyl-3-oxo-6-octenoyl-CoA + Acetate (R08090, EC 4.1.3.4). Catalysed by hydroxymethylglutaryl-CoA lyase: MJ205_00100, MJ205_03150, MJ205_11775.
O-Phospho-L-serine <=> 3-Phosphonooxypyruvate. O-Phospho-L-serine + 2-Oxoglutarate <=> 3-Phosphonooxypyruvate + L-Glutamate (R04173, EC 2.6.1.52). Catalysed by phosphoserine aminotransferase: serC (MJ205_04740).
2,3,4,5-Tetrahydrodipicolinate <=> (2S,4S)-4-Hydroxy-2,3,4,5-tetrahydrodipicolinate. 2,3,4,5-Tetrahydrodipicolinate + NAD+ + H2O <=> (2S,4S)-4-Hydroxy-2,3,4,5-tetrahydrodipicolinate + NADH + H+ (R04198, EC 1.17.1.8). Catalysed by 4-hydroxy-tetrahydrodipicolinate reductase: dapB (MJ205_22155).
2,3,4,5-Tetrahydrodipicolinate <=> (2S,4S)-4-Hydroxy-2,3,4,5-tetrahydrodipicolinate. 2,3,4,5-Tetrahydrodipicolinate + NADP+ + H2O <=> (2S,4S)-4-Hydroxy-2,3,4,5-tetrahydrodipicolinate + NADPH + H+ (R04199, EC 1.17.1.8). Catalysed by 4-hydroxy-tetrahydrodipicolinate reductase: dapB.
3-Chloro-cis,cis-muconate <=> Protoanemonin. 3-Chloro-cis,cis-muconate <=> Protoanemonin + Hydrochloric acid + CO2 (R05390, EC 5.5.1.1). Catalysed by muconate cycloisomerase: MJ205_11275.
Protoanemonin <=> cis-Acetylacrylate. Protoanemonin + H2O <=> cis-Acetylacrylate (R05510, EC 3.1.1.45). Catalysed by carboxymethylenebutenolidase: MJ205_21485, MJ205_23055.
2-Hydroxy-2-hydropyrone-4,6-dicarboxylate <=> 2-Pyrone-4,6-dicarboxylate. 2-Hydroxy-2-hydropyrone-4,6-dicarboxylate + NAD+ <=> 2-Pyrone-4,6-dicarboxylate + NADH + H+ (R04278, EC 1.1.1.312). Catalysed by 2-hydroxy-4-carboxymuconate semialdehyde hemiacetal dehydrogenase: MJ205_10680.
2-Hydroxy-2-hydropyrone-4,6-dicarboxylate <=> 2-Pyrone-4,6-dicarboxylate. 2-Hydroxy-2-hydropyrone-4,6-dicarboxylate + NADP+ <=> 2-Pyrone-4,6-dicarboxylate + NADPH + H+ (R04279, EC 1.1.1.312). Catalysed by 2-hydroxy-4-carboxymuconate semialdehyde hemiacetal dehydrogenase: MJ205_10680.
2,3,4,5-Tetrahydrodipicolinate <=> N-Succinyl-2-L-amino-6-oxoheptanedioate. Succinyl-CoA + 2,3,4,5-Tetrahydrodipicolinate + H2O <=> CoA + N-Succinyl-2-L-amino-6-oxoheptanedioate (R04365, EC 2.3.1.117). Catalysed by 2,3,4,5-tetrahydropyridine-2,6-dicarboxylate N-succinyltransferase: dapD (MJ205_09150).
N-Succinyl-LL-2,6-diaminoheptanedioate <=> N-Succinyl-2-L-amino-6-oxoheptanedioate. N-Succinyl-LL-2,6-diaminoheptanedioate + 2-Oxoglutarate <=> N-Succinyl-2-L-amino-6-oxoheptanedioate + L-Glutamate (R04475, EC 2.6.1.17). Catalysed by N-succinyldiaminopimelate aminotransferase: dapC (MJ205_09145).
cis-4-Carboxymethylenebut-2-en-4-olide <=> 2-Maleylacetate. cis-4-Carboxymethylenebut-2-en-4-olide + H2O <=> 2-Maleylacetate (R03893, EC 3.1.1.45). Catalysed by carboxymethylenebutenolidase: MJ205_21485, MJ205_23055.
4-Methylmuconolactone <=> 3-Methyl-cis,cis-hexadienedioate (R05300, EC 5.5.1.1). Catalysed by muconate cycloisomerase: MJ205_11275.
trans-3-Chloro-2-propene-1-ol <=> trans-3-Chloroallyl aldehyde. trans-3-Chloro-2-propene-1-ol + NAD+ <=> trans-3-Chloroallyl aldehyde + NADH + H+ (R05233, EC 1.1.1.1). Catalysed by S-(hydroxymethyl)glutathione dehydrogenase / alcohol dehydrogenase: MJ205_00760; alcohol dehydrogenase, propanol-preferring: MJ205_04845, MJ205_09370.
cis-3-Chloro-2-propene-1-ol <=> cis-3-Chloroallyl aldehyde. cis-3-Chloro-2-propene-1-ol + NAD+ <=> cis-3-Chloroallyl aldehyde + NADH + H+ (R05234, EC 1.1.1.1). Catalysed by S-(hydroxymethyl)glutathione dehydrogenase / alcohol dehydrogenase: MJ205_00760; alcohol dehydrogenase, propanol-preferring: MJ205_04845, MJ205_09370.
4-Chlorocatechol <=> 3-Chloro-cis,cis-muconate. 4-Chlorocatechol + Oxygen <=> 3-Chloro-cis,cis-muconate (R04258, EC 1.13.11.1). Catalysed by catechol 1,2-dioxygenase: catA.
cis-2-Chloro-4-carboxymethylenebut-2-en-1,4-olide <=> 2-Chloromaleylacetate. cis-2-Chloro-4-carboxymethylenebut-2-en-1,4-olide + H2O <=> 2-Chloromaleylacetate (R05511, EC 3.1.1.45). Catalysed by carboxymethylenebutenolidase: MJ205_21485, MJ205_23055.
trans-4-Carboxymethylenebut-2-en-4-olide <=> 2-Maleylacetate. trans-4-Carboxymethylenebut-2-en-4-olide + H2O <=> 2-Maleylacetate (R06838, EC 3.1.1.45). Catalysed by carboxymethylenebutenolidase: MJ205_21485, MJ205_23055.
2,5-Dichloro-carboxymethylenebut-2-en-4-olide <=> 2,5-Dichloro-4-oxohex-2-enedioate. 2,5-Dichloro-carboxymethylenebut-2-en-4-olide + H2O <=> 2,5-Dichloro-4-oxohex-2-enedioate (R06835, EC 3.1.1.45). Catalysed by carboxymethylenebutenolidase: MJ205_21485, MJ205_23055.
1-Hydroxymethylnaphthalene <=> 1-Naphthaldehyde. 1-Hydroxymethylnaphthalene + NAD+ <=> 1-Naphthaldehyde + NADH + H+ (R06917, EC 1.1.1.1). Catalysed by S-(hydroxymethyl)glutathione dehydrogenase / alcohol dehydrogenase: MJ205_00760; alcohol dehydrogenase, propanol-preferring: MJ205_04845, MJ205_09370.
(2-Naphthyl)methanol <=> 2-Naphthaldehyde. (2-Naphthyl)methanol + NAD+ <=> 2-Naphthaldehyde + NADH + H+ (R06927, EC 1.1.1.1). Catalysed by S-(hydroxymethyl)glutathione dehydrogenase / alcohol dehydrogenase: MJ205_00760; alcohol dehydrogenase, propanol-preferring: MJ205_04845, MJ205_09370.
2-Phenylacetamide <=> Phenylacetic acid. 2-Phenylacetamide + H2O <=> Phenylacetic acid + Ammonia (R02540, EC 3.5.1.4). Catalysed by amidase: MJ205_02730, MJ205_19720.
Benzamide <=> Benzoate. Benzamide + H2O <=> Benzoate + Ammonia (R05590, EC 3.5.1.4). Catalysed by amidase: MJ205_02730, MJ205_19720.
2-Fluorobenzoate <=> 2-Fluorocyclohexadiene-cis,cis-1,2-diol-1-carboxylate. 2-Fluorobenzoate + NADH + H+ + Oxygen <=> 2-Fluorocyclohexadiene-cis,cis-1,2-diol-1-carboxylate + NAD+ (R08100, EC 1.14.12.10). Catalysed by benzoate/toluate 1,2-dioxygenase subunit alpha: MJ205_11285; benzoate/toluate 1,2-dioxygenase subunit beta: benB; benzoate/toluate 1,2-dioxygenase reductase component: MJ205_11295.
2-Fluorobenzoate <=> 6-Fluorocyclohexadiene-cis,cis-1,2-diol-1-carboxylate. 2-Fluorobenzoate + NADH + H+ + Oxygen <=> 6-Fluorocyclohexadiene-cis,cis-1,2-diol-1-carboxylate + NAD+ (R08101, EC 1.14.12.10). Catalysed by benzoate/toluate 1,2-dioxygenase subunit alpha: MJ205_11285; benzoate/toluate 1,2-dioxygenase subunit beta: benB; benzoate/toluate 1,2-dioxygenase reductase component: MJ205_11295.
3-Fluorocatechol <=> 2-Fluoro-cis,cis-muconate. 3-Fluorocatechol + Oxygen <=> 2-Fluoro-cis,cis-muconate (R08114, EC 1.13.11.1). Catalysed by catechol 1,2-dioxygenase: catA.
5-Fluoromuconolactone <=> 2-Maleylacetate. 5-Fluoromuconolactone + H2O <=> 2-Maleylacetate + Hydrofluoric acid (R08120, EC 3.1.1.45). Catalysed by carboxymethylenebutenolidase: MJ205_21485, MJ205_23055.
4-Fluorocatechol <=> 3-Fluoro-cis,cis-muconate. 4-Fluorocatechol + Oxygen <=> 3-Fluoro-cis,cis-muconate (R08115, EC 1.13.11.1). Catalysed by catechol 1,2-dioxygenase: catA.
3-Fluoro-cis,cis-muconate <=> 4-Fluoromuconolactone (R08116, EC 5.5.1.1). Catalysed by muconate cycloisomerase: MJ205_11275.
4-Fluoromuconolactone <=> 2-Maleylacetate. 4-Fluoromuconolactone + H2O <=> 2-Maleylacetate + Hydrofluoric acid (R08121, EC 3.1.1.45). Catalysed by carboxymethylenebutenolidase: MJ205_21485, MJ205_23055.
3-Fluorobenzoate <=> 3-Fluorocyclohexadiene-cis,cis-1,2-diol-1-carboxylate. 3-Fluorobenzoate + NADH + Oxygen + H+ <=> 3-Fluorocyclohexadiene-cis,cis-1,2-diol-1-carboxylate + NAD+ (R08108, EC 1.14.12.10). Catalysed by benzoate/toluate 1,2-dioxygenase subunit alpha: MJ205_11285; benzoate/toluate 1,2-dioxygenase subunit beta: benB; benzoate/toluate 1,2-dioxygenase reductase component: MJ205_11295.
3-Fluorocyclohexadiene-cis,cis-1,2-diol-1-carboxylate <=> 3-Fluorocatechol. 3-Fluorocyclohexadiene-cis,cis-1,2-diol-1-carboxylate + NAD+ <=> 3-Fluorocatechol + NADH + CO2 + H+ (R08111, EC 1.3.1.25). Catalysed by dihydroxycyclohexadiene carboxylate dehydrogenase: MJ205_11300.
3-Fluorobenzoate <=> 5-Fluorocyclohexadiene-cis,cis-1,2-diol-1-carboxylate. 3-Fluorobenzoate + NADH + H+ + Oxygen <=> 5-Fluorocyclohexadiene-cis,cis-1,2-diol-1-carboxylate + NAD+ (R08109, EC 1.14.12.10). Catalysed by benzoate/toluate 1,2-dioxygenase subunit alpha: MJ205_11285; benzoate/toluate 1,2-dioxygenase subunit beta: benB; benzoate/toluate 1,2-dioxygenase reductase component: MJ205_11295.
5-Fluorocyclohexadiene-cis,cis-1,2-diol-1-carboxylate <=> 4-Fluorocatechol. 5-Fluorocyclohexadiene-cis,cis-1,2-diol-1-carboxylate + NAD+ <=> 4-Fluorocatechol + NADH + CO2 + H+ (R08112, EC 1.3.1.25). Catalysed by dihydroxycyclohexadiene carboxylate dehydrogenase: MJ205_11300.
4-Fluorobenzoate <=> 4-Fluorocyclohexadiene-cis,cis-1,2-diol-1-carboxylate. 4-Fluorobenzoate + NADH + H+ + Oxygen <=> 4-Fluorocyclohexadiene-cis,cis-1,2-diol-1-carboxylate + NAD+ (R08110, EC 1.14.12.10). Catalysed by benzoate/toluate 1,2-dioxygenase subunit alpha: MJ205_11285; benzoate/toluate 1,2-dioxygenase subunit beta: benB; benzoate/toluate 1,2-dioxygenase reductase component: MJ205_11295.
4-Fluorocyclohexadiene-cis,cis-1,2-diol-1-carboxylate <=> 4-Fluorocatechol. 4-Fluorocyclohexadiene-cis,cis-1,2-diol-1-carboxylate + NAD+ <=> 4-Fluorocatechol + NADH + CO2 + H+ (R08113, EC 1.3.1.25). Catalysed by dihydroxycyclohexadiene carboxylate dehydrogenase: MJ205_11300.
Tetrachlorocatechol <=> Tetrachloro-cis,cis-muconate. Tetrachlorocatechol + Oxygen <=> Tetrachloro-cis,cis-muconate (R09134, EC 1.13.11.1). Catalysed by catechol 1,2-dioxygenase: catA.
2,3,5-Trichlorodienelactone <=> 2,3,5-Trichloromaleylacetate. 2,3,5-Trichlorodienelactone + H2O <=> 2,3,5-Trichloromaleylacetate (R09136, EC 3.1.1.45). Catalysed by carboxymethylenebutenolidase: MJ205_21485, MJ205_23055.
3-Chloro-2-methyldienelactone <=> 3-Chloro-2-methylmaleylacetate. 3-Chloro-2-methyldienelactone + H2O <=> 3-Chloro-2-methylmaleylacetate (R09220, EC 3.1.1.45). Catalysed by carboxymethylenebutenolidase: MJ205_21485, MJ205_23055.
2-Chloro-5-methyl-cis-dienelactone <=> 2-Chloro-5-methylmaleylacetate. 2-Chloro-5-methyl-cis-dienelactone + H2O <=> 2-Chloro-5-methylmaleylacetate (R09222, EC 3.1.1.45). Catalysed by carboxymethylenebutenolidase: MJ205_21485, MJ205_23055.
3-O-Methylgallate <=> 2-Pyrone-4,6-dicarboxylate. 3-O-Methylgallate + Oxygen <=> 2-Pyrone-4,6-dicarboxylate + Methanol (R04280, EC 1.13.11.8). Catalysed by protocatechuate 4,5-dioxygenase, alpha chain: ligA.
Gallate <=> (1E)-4-Oxobut-1-ene-1,2,4-tricarboxylate. Gallate + Oxygen <=> (1E)-4-Oxobut-1-ene-1,2,4-tricarboxylate (R09565, EC 1.13.11.8). Catalysed by protocatechuate 4,5-dioxygenase, alpha chain: ligA.
3-O-Methylgallate <=> 4-Carboxy-2-hydroxy-6-methoxy-6-oxohexa-2,4-dienoate. 3-O-Methylgallate + Oxygen <=> 4-Carboxy-2-hydroxy-6-methoxy-6-oxohexa-2,4-dienoate (R09272, EC 1.13.11.8). Catalysed by protocatechuate 4,5-dioxygenase, alpha chain: ligA.
Methanesulfonic acid <=> Sulfite. Methanesulfonic acid + Reduced FMN + Oxygen <=> FMN + Sulfite + H2O + Formaldehyde (R10206, EC 1.14.14.34, 1.14.14.5). Catalysed by alkanesulfonate monooxygenase: ssuD (MJ205_18180).

Other genes on the map
fdx (MJ205_07225): ferredoxin, 2Fe-2S [K04755]

This pathway is Microbial metabolism in diverse environments - Comamonas sp. B21-038.
KEGG pathway comb01120

Modules complete in this genome
Pentose phosphate pathway, non-oxidative phase, fructose-6P => ribose-5P (M00007)
Benzoate degradation, benzoate => catechol / methylbenzoate => methylcatechol (M00551)
Catechol ortho-cleavage, catechol => 3-oxoadipate (M00568)
Methylcitrate cycle (M00982)
